Pathway: Cysteine and methionine metabolism - Acinetobacter sp. P1332
KEGG pathway acpz00270
Organism: Acinetobacter sp. P1332 (Prokaryotes > Bacteria > other Gammaproteobacteria > Acinetobacter)
Projected from a reference pathway through KEGG orthologs, so not all of it need apply to this organism.
Only part of this genome's gene assignments is listed here.
Class: Metabolism > Amino acid metabolism

Cysteine and methionine are sulfur-containing amino acids. Cysteine is synthesized from serine through different pathways in different organism groups. In bacteria and plants, cysteine is converted from serine (via acetylserine) by transfer of hydrogen sulfide. In animals, methionine-derived homocysteine is used as sulfur source and its condensation product with serine (cystathionine) is converted to cysteine. Cysteine is metabolized to pyruvate in multiple routes. Methionine is an essential amino acid, which animals cannot synthesize. In bacteria and plants, methionine is synthesized from aspartate. S-Adenosylmethionine (SAM), synthesized from methionine and ATP, is a methyl group donor in many important transfer reactions including DNA methylation for regulation of gene expression. SAM may also be used to regenerate methionine in the methionine salvage pathway.

Cysteine biosynthesis, serine => cysteine (module M00021, complete in this genome):
1. L-Serine <=> O-Acetyl-L-serine. L-Serine + Acetyl-CoA <=> O-Acetyl-L-serine + CoA (R00586, EC 2.3.1.30). Catalysed by serine O-acetyltransferase: cysE (ACFN7Z_05850).
2. O-Acetyl-L-serine + Hydrogen sulfide => L-Cysteine. O-Acetyl-L-serine + Hydrogen sulfide <=> L-Cysteine + Acetate (R00897, EC 2.5.1.47). Catalysed by cysteine synthase: cysK (ACFN7Z_08865).

Methionine degradation (module M00035, partly present):
1. L-Methionine => S-Adenosyl-L-methionine. Orthophosphate + Diphosphate + S-Adenosyl-L-methionine <=> ATP + L-Methionine + H2O (R00177, EC 2.5.1.6). Catalysed by S-adenosylmethionine synthetase: metK (ACFN7Z_07255).
2. S-Adenosyl-L-methionine => S-Adenosyl-L-homocysteine. Reaction R04858.
3. S-Adenosyl-L-homocysteine => L-Homocysteine. S-Adenosyl-L-homocysteine + H2O <=> Adenosine + L-Homocysteine (R00192, EC 3.13.2.1). Catalysed by adenosylhomocysteinase: ahcY (ACFN7Z_11010).
4. L-Serine + L-Homocysteine => L-Cystathionine. Reaction R01290.

Further reactions:
4-Phospho-L-aspartate => L-Aspartate 4-semialdehyde. L-Aspartate 4-semialdehyde + Orthophosphate + NADP+ <=> 4-Phospho-L-aspartate + NADPH + H+ (R02291, EC 1.2.1.11). Catalysed by aspartate-semialdehyde dehydrogenase: asd (ACFN7Z_15275).
L-Homocysteine => L-Methionine. 5-Methyltetrahydrofolate + L-Homocysteine <=> Tetrahydrofolate + L-Methionine (R00946, EC 2.1.1.13). Catalysed by 5-methyltetrahydrofolate--homocysteine methyltransferase: metH (ACFN7Z_11830).
(S)-2-Aminobutanoate => gamma-L-Glutamyl-L-2-aminobutyrate. ATP + L-Glutamate + (S)-2-Aminobutanoate <=> ADP + Orthophosphate + gamma-L-Glutamyl-L-2-aminobutyrate (R10993, EC 6.3.2.2). Catalysed by glutamate---cysteine ligase: gshA (ACFN7Z_00475).
L-Cysteine <=> D-Cysteine (R00903, EC 5.1.1.10). Catalysed by amino-acid racemase: alr (ACFN7Z_12795).
O-Phospho-L-serine <=> 3-Phosphonooxypyruvate. O-Phospho-L-serine + 2-Oxoglutarate <=> 3-Phosphonooxypyruvate + L-Glutamate (R04173, EC 2.6.1.52). Catalysed by phosphoserine aminotransferase: serC (ACFN7Z_04770).
O-Phospho-L-serine => L-Cysteine. O-Phospho-L-serine + Hydrogen sulfide <=> L-Cysteine + Orthophosphate (R07274, EC 2.5.1.47). Catalysed by cysteine synthase: cysK.
O-Acetyl-L-serine => S-Sulfo-L-cysteine. O-Acetyl-L-serine + Thiosulfate <=> S-Sulfo-L-cysteine + Acetate (R03132, EC 2.5.1.144). Catalysed by S-sulfo-L-cysteine synthase (O-acetyl-L-serine-dependent): cysM (ACFN7Z_14585).

Modules complete in this genome:
Cysteine biosynthesis, serine => cysteine (M00021)
